Pathway: Flagellar assembly - Serratia sp. JSRIV001
KEGG pathway serv02040
Organism: Serratia sp. JSRIV001 (Prokaryotes > Bacteria > Enterobacteria > Serratia)
Projected from a reference pathway through KEGG orthologs, so not all of it need apply to this organism.
Only part of this genome's gene assignments is listed here.
Class: Cellular Processes > Cell motility

[Genes]
- flgB (KGP17_16460): flagellar basal-body rod protein FlgB [K02387]
- flgC (KGP17_16455): flagellar basal-body rod protein FlgC [K02388]
- flgG (KGP17_16435): flagellar basal-body rod protein FlgG [K02392]
- flgH (KGP17_16430): flagellar L-ring protein FlgH [K02393]
- flgK (KGP17_16415): flagellar hook-associated protein 1 [K02396]
- flhA (KGP17_16490): flagellar biosynthesis protein FlhA [K02400]
- flhB (KGP17_16495): flagellar biosynthesis protein FlhB [K02401]
- fliD (KGP17_16315): flagellar hook-associated protein 2 [K02407]
- fliE (KGP17_16335): flagellar hook-basal body complex protein FliE [K02408]
- fliI (KGP17_16355): flagellum-specific ATP synthase [K02412; EC 7.4.2.8]
- fliM (KGP17_16375): flagellar motor switch protein FliM [K02416]
- fliP (KGP17_16390): flagellar biosynthesis protein FliP [K02419]
- tcyJ (KGP17_16290): L-cystine transport system substrate-binding protein [K02424]
- motA (KGP17_16545): chemotaxis protein MotA [K02556]
- rpoD (KGP17_23755): RNA polymerase primary sigma factor [K03086]
- rpoN (KGP17_24200): RNA polymerase sigma-54 factor [K03092]
